A KEGG organism pathway
Organism: Streptomyces phaeoluteigriseus (Prokaryotes > Bacteria > Actinomycetota > Streptomyces)
The steps and any description are KEGG's general ones. This genome's genes are matched to them by orthology.

Reaction sequence 1:
(1) Pyruvate => (S)-2-Acetolactate. (S)-2-Acetolactate + CO2 <=> 2 Pyruvate (R00226, EC 2.2.1.6). Catalysed by acetolactate synthase I/II/III large subunit: NFX46_07450, NFX46_34775; acetolactate synthase I/III small subunit: ilvN (NFX46_07455).
(2) (S)-2-Acetolactate <=> 3-Hydroxy-3-methyl-2-oxobutanoic acid (R05071, EC 1.1.1.86). Catalysed by ketol-acid reductoisomerase: ilvC (NFX46_07460).
(3) 3-Hydroxy-3-methyl-2-oxobutanoic acid => (R)-2,3-Dihydroxy-3-methylbutanoate. (R)-2,3-Dihydroxy-3-methylbutanoate + NADP+ <=> 3-Hydroxy-3-methyl-2-oxobutanoic acid + NADPH + H+ (R04440, EC 1.1.1.86). Catalysed by ketol-acid reductoisomerase: ilvC.
* Alternative to steps 2-3: (S)-2-Acetolactate => (R)-2,3-Dihydroxy-3-methylbutanoate. (R)-2,3-Dihydroxy-3-methylbutanoate + NADP+ <=> (S)-2-Acetolactate + NADPH + H+ (R04439, EC 1.1.1.86). Catalysed by ketol-acid reductoisomerase: ilvC.
(4) (R)-2,3-Dihydroxy-3-methylbutanoate => 3-Methyl-2-oxobutanoic acid. (R)-2,3-Dihydroxy-3-methylbutanoate <=> 3-Methyl-2-oxobutanoic acid + H2O (R04441, EC 4.2.1.9). Catalysed by dihydroxy-acid dehydratase: ilvD (NFX46_02635).
(5) 3-Methyl-2-oxobutanoic acid <=> L-Valine. L-Valine + 2-Oxoglutarate <=> 3-Methyl-2-oxobutanoic acid + L-Glutamate (R01214, EC 2.6.1.42). Catalysed by branched-chain amino acid aminotransferase: NFX46_07525, NFX46_28210.
(6) New starting compound: 2-Oxobutanoate => (S)-2-Aceto-2-hydroxybutanoate. Pyruvate + 2-Oxobutanoate <=> (S)-2-Aceto-2-hydroxybutanoate + CO2 (R08648, EC 2.2.1.6). Catalysed by acetolactate synthase I/II/III large subunit: NFX46_07450, NFX46_34775; acetolactate synthase I/III small subunit: ilvN.
(7) (S)-2-Aceto-2-hydroxybutanoate <=> (R)-3-Hydroxy-3-methyl-2-oxopentanoate (R05069, EC 1.1.1.86). Catalysed by ketol-acid reductoisomerase: ilvC.
(8) (R)-3-Hydroxy-3-methyl-2-oxopentanoate => (R)-2,3-Dihydroxy-3-methylpentanoate. (R)-2,3-Dihydroxy-3-methylpentanoate + NADP+ <=> (R)-3-Hydroxy-3-methyl-2-oxopentanoate + NADPH + H+ (R05068, EC 1.1.1.86). Catalysed by ketol-acid reductoisomerase: ilvC.
(9) (R)-2,3-Dihydroxy-3-methylpentanoate => (S)-3-Methyl-2-oxopentanoic acid. (R)-2,3-Dihydroxy-3-methylpentanoate <=> (S)-3-Methyl-2-oxopentanoic acid + H2O (R05070, EC 4.2.1.9). Catalysed by dihydroxy-acid dehydratase: ilvD.
(10) (S)-3-Methyl-2-oxopentanoic acid <=> L-Isoleucine. L-Isoleucine + 2-Oxoglutarate <=> (S)-3-Methyl-2-oxopentanoic acid + L-Glutamate (R02199, EC 2.6.1.42). Catalysed by branched-chain amino acid aminotransferase: NFX46_07525, NFX46_28210.

Reaction sequence 2:
(1) Oxaloacetate + Acetyl-CoA => Citrate. Citrate + CoA <=> Acetyl-CoA + H2O + Oxaloacetate (R00351, EC 2.3.3.1). Catalysed by citrate synthase: NFX46_09010, NFX46_09015, NFX46_34615, NFX46_37545.
(2) Citrate => Isocitrate. Citrate <=> cis-Aconitate + H2O (R01325, EC 4.2.1.3). Catalysed by aconitate hydratase: NFX46_09505. Then: Isocitrate <=> cis-Aconitate + H2O (R01900, EC 4.2.1.3). Catalysed by aconitate hydratase: NFX46_09505. Alternatively: Citrate <=> Isocitrate (R01324, EC 4.2.1.3). Catalysed by aconitate hydratase: NFX46_09505.
(3) Isocitrate => 2-Oxoglutarate. Isocitrate + NADP+ <=> Oxalosuccinate + NADPH + H+ (R01899, EC 1.1.1.42). Catalysed by isocitrate dehydrogenase: NFX46_13260. Then: Oxalosuccinate <=> 2-Oxoglutarate + CO2 (R00268, EC 1.1.1.42). Catalysed by isocitrate dehydrogenase: NFX46_13260. Alternatively: Isocitrate + NADP+ <=> 2-Oxoglutarate + CO2 + NADPH + H+ (R00267, EC 1.1.1.42). Catalysed by isocitrate dehydrogenase: NFX46_13260.

Reaction sequence 3:
(1) L-Glutamate => N-Acetyl-L-glutamate. Acetyl-CoA + L-Glutamate <=> CoA + N-Acetyl-L-glutamate (R00259, EC 2.3.1.1). Catalysed by amino-acid N-acetyltransferase: NFX46_02530; glutamate N-acetyltransferase / amino-acid N-acetyltransferase: argJ (NFX46_28415); N-acetylglutamate synthase: NFX46_05660.
(2) N-Acetyl-L-glutamate => N-Acetyl-L-glutamate 5-phosphate. ATP + N-Acetyl-L-glutamate <=> ADP + N-Acetyl-L-glutamate 5-phosphate (R02649, EC 2.7.2.8). Catalysed by acetylglutamate kinase: argB (NFX46_23370), argB (NFX46_28410).
(3) N-Acetyl-L-glutamate 5-phosphate => N-Acetyl-L-glutamate 5-semialdehyde. N-Acetyl-L-glutamate 5-semialdehyde + Orthophosphate + NADP+ <=> N-Acetyl-L-glutamate 5-phosphate + NADPH + H+ (R03443, EC 1.2.1.38). Catalysed by N-acetyl-gamma-glutamyl-phosphate reductase: argC (NFX46_28420).
(4) N-Acetyl-L-glutamate 5-semialdehyde => N-Acetylornithine. N-Acetylornithine + 2-Oxoglutarate <=> N-Acetyl-L-glutamate 5-semialdehyde + L-Glutamate (R02283, EC 2.6.1.11). Catalysed by acetylornithine/N-succinyldiaminopimelate aminotransferase: NFX46_28405.
(5) N-Acetylornithine => L-Ornithine. N-Acetylornithine + H2O <=> Acetate + L-Ornithine (R00669, EC 3.5.1.16). Catalysed by acetylornithine deacetylase: NFX46_02920. Alternatively: N-Acetylornithine + L-Glutamate <=> L-Ornithine + N-Acetyl-L-glutamate (R02282, EC 2.3.1.35). Catalysed by glutamate N-acetyltransferase / amino-acid N-acetyltransferase: argJ.

Reaction sequence 4:
(1) 3-Methyl-2-oxobutanoic acid + Acetyl-CoA => alpha-Isopropylmalate. alpha-Isopropylmalate + CoA <=> Acetyl-CoA + 3-Methyl-2-oxobutanoic acid + H2O (R01213, EC 2.3.3.13). Catalysed by 2-isopropylmalate synthase: cimA (NFX46_07550), leuA (NFX46_33490).
(2) alpha-Isopropylmalate => (2R,3S)-3-Isopropylmalate. alpha-Isopropylmalate <=> 2-Isopropylmaleate + H2O (R03968, EC 4.2.1.33). Catalysed by 3-isopropylmalate/(R)-2-methylmalate dehydratase large subunit: leuC (NFX46_07690); 3-isopropylmalate/(R)-2-methylmalate dehydratase small subunit: leuD (NFX46_07695). Then: (2R,3S)-3-Isopropylmalate <=> 2-Isopropylmaleate + H2O (R04001, EC 4.2.1.33). Catalysed by 3-isopropylmalate/(R)-2-methylmalate dehydratase large subunit: leuC; 3-isopropylmalate/(R)-2-methylmalate dehydratase small subunit: leuD.
(3) (2R,3S)-3-Isopropylmalate => 4-Methyl-2-oxopentanoate. (2R,3S)-3-Isopropylmalate + NAD+ <=> (2S)-2-Isopropyl-3-oxosuccinate + NADH + H+ (R04426, EC 1.1.1.85). Catalysed by 3-isopropylmalate dehydrogenase: NFX46_07520. Then: 4-Methyl-2-oxopentanoate + CO2 <=> (2S)-2-Isopropyl-3-oxosuccinate (R01652). Non-enzymatic.

Reaction sequence 5:
(1) L-Aspartate => 4-Phospho-L-aspartate. ATP + L-Aspartate <=> ADP + 4-Phospho-L-aspartate (R00480, EC 2.7.2.4). Catalysed by aspartate kinase: NFX46_01420.
(2) 4-Phospho-L-aspartate => L-Aspartate 4-semialdehyde. L-Aspartate 4-semialdehyde + Orthophosphate + NADP+ <=> 4-Phospho-L-aspartate + NADPH + H+ (R02291, EC 1.2.1.11). Catalysed by aspartate-semialdehyde dehydrogenase: NFX46_01425, NFX46_34195.
(3) L-Aspartate 4-semialdehyde => L-2,4-Diaminobutanoate. L-Glutamate + L-Aspartate 4-semialdehyde <=> 2-Oxoglutarate + L-2,4-Diaminobutanoate (R06977, EC 2.6.1.76). Catalysed by diaminobutyrate-2-oxoglutarate transaminase: NFX46_08850, ectB (NFX46_29970), NFX46_32190.
(4) L-2,4-Diaminobutanoate => N(gamma)-Acetyldiaminobutyrate. L-2,4-Diaminobutanoate + Acetyl-CoA <=> N(gamma)-Acetyldiaminobutyrate + CoA (R06978, EC 2.3.1.178). Catalysed by L-2,4-diaminobutyric acid acetyltransferase: ectA (NFX46_29965).
(5) N(gamma)-Acetyldiaminobutyrate => Ectoine. N(gamma)-Acetyldiaminobutyrate <=> H2O + Ectoine (R06979, EC 4.2.1.108). Catalysed by L-ectoine synthase: NFX46_29975.

Reaction sequence 6 (genes listed for only part of it):
(1) Pyruvate => (R)-2-Methylmalate. Reaction R07399. No gene is listed for this step.
(2) (R)-2-Methylmalate => 2-Methylmaleate. (R)-2-Methylmalate <=> 2-Methylmaleate + H2O (R03896, EC 4.2.1.35). Catalysed by 3-isopropylmalate/(R)-2-methylmalate dehydratase large subunit: leuC; 3-isopropylmalate/(R)-2-methylmalate dehydratase small subunit: leuD.
(3) 2-Methylmaleate => D-erythro-3-Methylmalate. 2-Methylmaleate + H2O <=> D-erythro-3-Methylmalate (R03898, EC 4.2.1.35). Catalysed by 3-isopropylmalate/(R)-2-methylmalate dehydratase large subunit: leuC; 3-isopropylmalate/(R)-2-methylmalate dehydratase small subunit: leuD.
(4) D-erythro-3-Methylmalate => 2-Oxobutanoate. 2-Oxobutanoate + CO2 + NADH + H+ <=> D-erythro-3-Methylmalate + NAD+ (R00994, EC 1.1.1.85). Catalysed by 3-isopropylmalate dehydrogenase: NFX46_07520.

Further reactions:
* 2-Oxoglutarate <=> L-Glutamate. L-Alanine + 2-Oxoglutarate <=> Pyruvate + L-Glutamate (R00258, EC 2.6.1.2). Catalysed by alanine-synthesizing transaminase: NFX46_05115, NFX46_10600.
* Links 2-Oxoglutarate + L-Phenylalanine and L-Glutamate + Phenylpyruvate. L-Phenylalanine + 2-Oxoglutarate <=> Phenylpyruvate + L-Glutamate (R00694, EC 2.6.1.1). Catalysed by aspartate aminotransferase: NFX46_03635.
* Links 2-Oxoglutarate + L-Tyrosine and L-Glutamate + 3-(4-Hydroxyphenyl)pyruvate. L-Tyrosine + 2-Oxoglutarate <=> 3-(4-Hydroxyphenyl)pyruvate + L-Glutamate (R00734, EC 2.6.1.1). Catalysed by aspartate aminotransferase: NFX46_03635.
* 2-Oxoglutarate => Succinyl-CoA. 2 Reduced ferredoxin + Succinyl-CoA + CO2 + 2 H+ <=> 2 Oxidized ferredoxin + 2-Oxoglutarate + CoA (R01197, EC 1.2.7.11, 1.2.7.3). Catalysed by 2-oxoglutarate/2-oxoacid ferredoxin oxidoreductase subunit alpha: NFX46_03405; 2-oxoglutarate/2-oxoacid ferredoxin oxidoreductase subunit beta: NFX46_03400.
* 2-Oxoglutarate => Succinyl-CoA. 2-Oxoglutarate + CoA + NAD+ <=> Succinyl-CoA + CO2 + NADH + H+ (R08549, EC 1.2.1.105). Catalysed by dihydrolipoyl dehydrogenase: lpdA (NFX46_10990), lpdA (NFX46_31680); multifunctional 2-oxoglutarate metabolism enzyme: NFX46_06340.
* 2-Oxoadipate => Glutaryl-CoA. 2-Oxoadipate + CoA + NAD+ <=> Glutaryl-CoA + CO2 + NADH + H+ (R01933, EC 1.2.1.-). Catalysed by dihydrolipoyl dehydrogenase: lpdA.
* 2-Oxoadipate <=> L-2-Aminoadipate. L-2-Aminoadipate + 2-Oxoglutarate <=> 2-Oxoadipate + L-Glutamate (R01939, EC 2.6.1.39). Catalysed by 2-aminoadipate transaminase: NFX46_02805.
* Pyruvate => Acetyl-CoA. Pyruvate + CoA + NAD+ <=> Acetyl-CoA + CO2 + NADH + H+ (R00209, EC 1.2.1.104). Catalysed by pyruvate dehydrogenase E1 component: aceE (NFX46_31695), aceE (NFX46_32660); dihydrolipoyl dehydrogenase: lpdA; pyruvate dehydrogenase E2 component (dihydrolipoyllysine-residue acetyltransferase): sucB (NFX46_31685).
* Pyruvate => Acetyl-CoA. 2 Reduced ferredoxin + Acetyl-CoA + CO2 + 2 H+ <=> 2 Oxidized ferredoxin + Pyruvate + CoA (R01196, EC 1.2.7.11). Catalysed by 2-oxoglutarate/2-oxoacid ferredoxin oxidoreductase subunit alpha: NFX46_03405; 2-oxoglutarate/2-oxoacid ferredoxin oxidoreductase subunit beta: NFX46_03400.
* 3-Methyl-2-oxobutanoic acid => 2-Methylpropanoyl-CoA. 3-Methyl-2-oxobutanoic acid + CoA + NAD+ <=> 2-Methylpropanoyl-CoA + CO2 + NADH + H+ (R01210, EC 1.2.1.25). Catalysed by 2-oxoisovalerate dehydrogenase E1 component subunit alpha: pdhA (NFX46_00250), pdhA (NFX46_00325), NFX46_23695; 2-oxoisovalerate dehydrogenase E1 component subunit beta: NFX46_00255, NFX46_00330, NFX46_23700; dihydrolipoyl dehydrogenase: lpdA; 2-oxoisovalerate dehydrogenase E2 component (dihydrolipoyl transacylase): NFX46_00260, NFX46_00335.
* 2-Oxobutanoate <=> (S)-2-Aminobutanoate. (S)-2-Aminobutanoate + 2-Oxoglutarate <=> 2-Oxobutanoate + L-Glutamate (R10991, EC 2.6.1.42). Catalysed by branched-chain amino acid aminotransferase: NFX46_07525, NFX46_28210.
* (S)-3-Methyl-2-oxopentanoic acid => (S)-2-Methylbutanoyl-CoA. (S)-3-Methyl-2-oxopentanoic acid + CoA + NAD+ <=> (S)-2-Methylbutanoyl-CoA + CO2 + NADH + H+ (R03171, EC 1.2.1.25). Catalysed by 2-oxoisovalerate dehydrogenase E1 component subunit alpha: pdhA, NFX46_23695; 2-oxoisovalerate dehydrogenase E1 component subunit beta: NFX46_00255, NFX46_00330, NFX46_23700; dihydrolipoyl dehydrogenase: lpdA; 2-oxoisovalerate dehydrogenase E2 component (dihydrolipoyl transacylase): NFX46_00260, NFX46_00335.
* Oxaloacetate <=> L-Aspartate. L-Aspartate + 2-Oxoglutarate <=> Oxaloacetate + L-Glutamate (R00355, EC 2.6.1.1). Catalysed by aspartate aminotransferase: NFX46_03635.
* alpha-Isopropylmalate => (2R,3S)-3-Isopropylmalate. (2R,3S)-3-Isopropylmalate <=> alpha-Isopropylmalate (R10170, EC 4.2.1.33). Catalysed by 3-isopropylmalate/(R)-2-methylmalate dehydratase large subunit: leuC; 3-isopropylmalate/(R)-2-methylmalate dehydratase small subunit: leuD.
* (2R,3S)-3-Isopropylmalate => 4-Methyl-2-oxopentanoate. (2R,3S)-3-Isopropylmalate + NAD+ <=> 4-Methyl-2-oxopentanoate + CO2 + NADH + H+ (R10052, EC 1.1.1.85). Catalysed by 3-isopropylmalate dehydrogenase: NFX46_07520.
* 4-Methyl-2-oxopentanoate <=> L-Leucine. L-Leucine + 2-Oxoglutarate <=> 4-Methyl-2-oxopentanoate + L-Glutamate (R01090, EC 2.6.1.42). Catalysed by branched-chain amino acid aminotransferase: NFX46_07525, NFX46_28210.
* 4-Methyl-2-oxopentanoate => 3-Methylbutanoyl-CoA. 4-Methyl-2-oxopentanoate + CoA + NAD+ <=> 3-Methylbutanoyl-CoA + CO2 + NADH + H+ (R01651, EC 1.2.1.25). Catalysed by 2-oxoisovalerate dehydrogenase E1 component subunit alpha: pdhA, NFX46_23695; 2-oxoisovalerate dehydrogenase E1 component subunit beta: NFX46_00255, NFX46_00330, NFX46_23700; dihydrolipoyl dehydrogenase: lpdA; 2-oxoisovalerate dehydrogenase E2 component (dihydrolipoyl transacylase): NFX46_00260, NFX46_00335.
* L-Alanine <=> Pyruvate. L-Alanine + Glyoxylate <=> Pyruvate + Glycine (R00369, EC 2.6.1.-). Catalysed by 2-aminoadipate transaminase: NFX46_02805.
* 2-(2'-Methylthio)ethylmalic acid <=> 3-(2'-Methylthio)ethylmalic acid (R08620, EC 4.2.1.170). Catalysed by 3-isopropylmalate/(R)-2-methylmalate dehydratase large subunit: leuC.
* Links 2-Oxo-5-methylthiopentanoic acid and Homomethionine. 2-Oxo-5-methylthiopentanoic acid + L-Amino acid <=> Homomethionine + 2-Oxo acid (R08622, EC 2.6.1.-). Catalysed by branched-chain amino acid aminotransferase: NFX46_07525, NFX46_28210.
* 2-(3'-Methylthio)propylmalic acid <=> 3-(3'-Methylthio)propylmalic acid (R08624, EC 4.2.1.170). Catalysed by 3-isopropylmalate/(R)-2-methylmalate dehydratase large subunit: leuC.
* Links 2-Oxo-6-methylthiohexanoic acid and Dihomomethionine. 2-Oxo-6-methylthiohexanoic acid + L-Amino acid <=> Dihomomethionine + 2-Oxo acid (R08626, EC 2.6.1.-). Catalysed by branched-chain amino acid aminotransferase: NFX46_07525, NFX46_28210.
* 2-(4'-Methylthio)butylmalic acid <=> 3-(4'-Methylthio)butylmalic acid (R08628, EC 4.2.1.170). Catalysed by 3-isopropylmalate/(R)-2-methylmalate dehydratase large subunit: leuC.
* 2-(5'-Methylthio)pentylmalic acid <=> 3-(5'-Methylthio)pentylmalic acid (R08634, EC 4.2.1.170). Catalysed by 3-isopropylmalate/(R)-2-methylmalate dehydratase large subunit: leuC.
* 2-(6'-Methylthio)hexylmalic acid <=> 3-(6'-Methylthio)hexylmalic acid (R08641, EC 4.2.1.170). Catalysed by 3-isopropylmalate/(R)-2-methylmalate dehydratase large subunit: leuC.
* 2-(7'-Methylthio)heptylmalic acid <=> 3-(7'-Methylthio)heptylmalic acid (R08645, EC 4.2.1.170). Catalysed by 3-isopropylmalate/(R)-2-methylmalate dehydratase large subunit: leuC.

The pathway described above: 2-Oxocarboxylic acid metabolism - Streptomyces phaeoluteigriseus
KEGG pathway sphw01210
Class: Pathway map

2-Oxocarboxylic acids, also called 2-oxo acids and alpha-keto acids, are the most elementary set of metabolites that includes pyruvate (2-oxopropanoate), 2-oxobutanoate, oxaloacetate (2-oxosuccinate) and 2-oxoglutarate. This diagram illustrates the architecture of chain extension and modification reaction modules for 2-oxocarboxylic acids. The chain extension module RM001 is a tricarboxylic pathway where acetyl-CoA derived carbon is used to extend the chain length by one. The chain modification modules RM002 (including RM032) and RM033, together with a reductive amination step (RC00006 or RC00036), generate basic and branched-chain amino acids, respectively. The modification module RM030 is used in the biosynthesis of glucosinolates, a class of plant secondary metabolites, for conversion to oxime followed by addition of thio-glucose moiety. Furthermore, the chain extension from 2-oxoadipate to 2-oxosuberate is followed by coenzyme B biosynthesis in methonogenic archaea.

Modules complete in this genome:
* Valine/isoleucine biosynthesis, pyruvate => valine / 2-oxobutanoate => isoleucine (M00019)
* Ornithine biosynthesis, glutamate => ornithine (M00028)
* Ectoine biosynthesis, aspartate => ectoine (M00033)
* Citrate cycle, first carbon oxidation, oxaloacetate => 2-oxoglutarate (M00010)
* Citrate cycle, second carbon oxidation, 2-oxoglutarate => oxaloacetate (M00011)
* Leucine biosynthesis, 2-oxoisovalerate => 2-oxoisocaproate (M00432)
* Pyruvate oxidation, pyruvate => acetyl-CoA (M00307)

Related pathways:
* Citrate cycle (TCA cycle); Arginine biosynthesis; Alanine, aspartate and glutamate metabolism; Glycine, serine and threonine metabolism; Cysteine and methionine metabolism; Valine, leucine and isoleucine biosynthesis; Lysine biosynthesis; Lysine degradation; Pyruvate metabolism; Propanoate metabolism; Methane metabolism
